Glutathione metabolism in Streptococcus pyogenes MGAS8232
Subsystem of AGORA2 Streptococcus pyogenes MGAS8232, a genome-scale metabolic model of Streptococcus pyogenes MGAS8232, version 2.01. It holds 3 reactions and 3 genes.

1. Alanyl Aminopeptidase (Cys-Gly), EC 3.4.11.1, 3.4.11.2, 3.4.11.23, 3.4.13.-, 3.4.13.18
   L-cysteinylglycine + H2O -> L-cysteine + Glycine  (cytosol)
   Genes: SPYM18_RS05910 or SPYM18_RS08145

2. Gamma-glutamyltransferase, EC 2.3.2.2
   L-cysteinylglycine + L-glutamate -> Reduced glutathione + H2O  (cytosol)

3. glutathione disulfide reductase, EC 1.8.1.7
   2 Reduced glutathione + NADP+ <-> Oxidized glutathione + H+ + NADPH  (cytosol)
   Genes: SPYM18_RS03765

Genes: SPYM18_RS05910, SPYM18_RS08145, SPYM18_RS03765